One subsystem of LPlantarum (Anna-cell/mimeco), a genome-scale metabolic model of an organism or community that the file does not name: 3 reactions and 1 gene.

1. L-Leucine:2-oxoglutarate aminotransferase, EC 2.6.1.42
   2-Oxoglutarate + L-Leucine <-> L-Glutamate + 4MOP  (cytosol)
   Genes: WP_003641425.1
   KEGG R01090; MetaNetX MNXR96229

2. L-Valine:2-oxoglutarate aminotransferase, EC 2.6.1.42
   2-Oxoglutarate + L-Valine <-> L-Glutamate + 3-Methyl-2-oxobutanoate  (cytosol)
   Genes: WP_003641425.1
   KEGG R01214; MetaNetX MNXR96230

3. L-Isoleucine:2-oxoglutarate aminotransferase, EC 2.6.1.42
   2-Oxoglutarate + L-Isoleucine <-> L-Glutamate + 3MOP  (cytosol)
   Genes: WP_003641425.1
   KEGG R02199; MetaNetX MNXR96228

Subsystem: L-leucine degradation V (oxidative Stickland reaction)